A KEGG organism pathway
Organism: Bacillus anthracis A0248 (Prokaryotes > Bacteria > Bacilli > Bacillus)
The steps and any description are KEGG's general ones. This genome's genes are matched to them by orthology.

## Reactions
Homogentisate => 4-Maleylacetoacetate. Homogentisate + Oxygen <=> 4-Maleylacetoacetate (R02519, EC 1.13.11.5). Catalysed by homogentisate 1,2-dioxygenase: BAA_0269.
Acrylamide => Acrylic acid. Acrylic acid + Ammonia <=> Acrylamide + H2O (R05551, EC 3.5.1.4). Catalysed by amidase: BAA_1991, BAA_2138, BAA_2656.
3-Vinylcatechol => 2-Hydroxy-6-oxoocta-2,4,7-trienoate. 3-Vinylcatechol + Oxygen <=> 2-Hydroxy-6-oxoocta-2,4,7-trienoate (R05404, EC 1.13.11.2). Catalysed by catechol 2,3-dioxygenase: BAA_3616.
2-Phenylacetamide => Phenylacetic acid. 2-Phenylacetamide + H2O <=> Phenylacetic acid + Ammonia (R02540, EC 3.5.1.4). Catalysed by amidase: BAA_1991, BAA_2138, BAA_2656.

The pathway described above: Styrene degradation - Bacillus anthracis A0248
KEGG pathway bai00643
Class: Metabolism > Xenobiotics biodegradation and metabolism
